Gut microbiome atlas model msp_1782: Synthesis and degradation of ketone bodies
Organism: Prevotella melaninogenica (metagenomic species pangenome msp_1782)
3 reactions.
The model file names no subsystems; reactions are grouped by the subsystem or pathway that their identifiers have in BiGG, VMH, KEGG or MetaCyc, so a group may be only a fragment of its pathway.

1. (S)-3-Hydroxy-3-methylglutaryl-CoA acetoacetate-lyase, EC 4.1.3.4
   HMG-CoA ⇌ Acetyl-CoA + Acetoacetate  (cytosol)

2. Succinyl-CoA:3-oxo-acid CoA-transferase, EC 2.8.3.5
   Succinyl-CoA + Acetoacetate ⇌ Succinate + Acetoacetyl-CoA  (cytosol)

3. (R)-3-Hydroxybutanoate:NAD+ oxidoreductase, EC 1.1.1.30
   NAD + (R)-3-Hydroxybutanoate ⇌ NADH + H+ + Acetoacetate  (cytosol)